ST32116_grampos_2022gapclosed (jeremymchacon/comets_protocols): Membrane Metabolism
Organism: an organism or community that the file does not name
9 reactions and 5 genes.
The model file names no subsystems; reactions are grouped by the subsystem or pathway that their identifiers have in BiGG, VMH, KEGG or MetaCyc, so a group may be only a fragment of its pathway.

1. FASm220
   3 H+ + (S)-Methylmalonyl-CoA + 2 NADPH + Arachidic acid => CO2 + CoA + H2O + 2 NADP+ + Methyl behenic acid  (cytosol)
   Genes: ST2774276698

2. FASm240
   3 H+ + (S)-Methylmalonyl-CoA + 2 NADPH + Methyl behenic acid => CO2 + CoA + H2O + 2 NADP+ + Dimethyl lignoceric acid  (cytosol)
   Genes: ST2774276698

3. FASm260
   3 H+ + (S)-Methylmalonyl-CoA + 2 NADPH + Dimethyl lignoceric acid => CO2 + CoA + H2O + 2 NADP+ + Tri-methyl hexacosanoate  (cytosol)
   Genes: ST2774276698

4. FASm280
   3 H+ + (S)-Methylmalonyl-CoA + 2 NADPH + Tri-methyl hexacosanoate => CO2 + CoA + H2O + 2 NADP+ + Tetra-methyl octacosanoate  (cytosol)
   Genes: ST2774276698

5. PDIMAS
   2 H+ + 2 Tetra-methyl octacosanoate + Phthiocerol A => 2 H2O + Phthiocerol dimycocerosate A (Mtb)  (cytosol)

6. PREPTHS
   14 H+ + 2 Malonyl-CoA + 2 (S)-Methylmalonyl-CoA + 10 NADPH + Eicosanoyl-ACP (n-C20:0) => 2 CO2 + 4 CoA + 5 H2O + 10 NADP+ + Phthiocerol precursor bound ACP  (cytosol)
   Genes: G_ST2774270648 and ST2774272223 and ST2774272224

7. PREPHACPH
   H2O + Phthiocerol precursor bound ACP => Acyl carrier protein + H+ + Phthiocerol precursor  (cytosol)
   Genes: ST2774272237

8. PHTHDLS
   H+ + Phthiocerol precursor => CO2 + Phthiodolone  (cytosol)

9. PHTHS
   S-Adenosyl-L-methionine + NADPH + Phthiodolone => S-Adenosyl-L-homocysteine + NADP+ + Phthiocerol A  (cytosol)

Genes: ST2774276698, ST2774272237, G_ST2774270648, ST2774272223, ST2774272224